One subsystem of Path2Models BMID000000142156, a genome-scale metabolic model of Salmonella paratyphi B (strain ATCC BAA-1250 / SPB7): 14 reactions and 16 genes.
The model assigns no subsystems; reactions are grouped by the KEGG pathway of their KEGG reaction, so a group may be only a fragment of its pathway. Arrows are two-way because the pipeline did not curate directions.

1. L-cysteine:[ThiI] sulfurtransferase, EC 2.8.1.7
   L-cysteine zwitterion + [Enzyme]-cysteine <=> L-alanine zwitterion + [Enzyme]-S-sulfanylcysteine  (intracellular)
   Genes: SPAB_00390 or SPAB_01956

2. R07461
   [Enzyme]-S-sulfanylcysteine + C15813 <=> C15814  (intracellular)
   Genes: SPAB_03158

3. ATP:4-methyl-5-(2-hydroxyethyl)-thiazole 2-phosphotransferase, EC 2.7.1.50
   H(+) + ADP + 4-methyl-5-(2-phosphonatooxyethyl)thiazole(2-) <=> ATP + 5-(2-hydroxyethyl)-4-methylthiazole  (intracellular)
   Genes: SPAB_00876 or MetaCyc_GH9O_874_MONOMER

4. ATP:4-amino-2-methyl-5-phosphomethylpyrimidine phosphotransferase, EC 2.7.4.7
   2-Methyl-4-amino-5-hydroxymethylpyrimidine diphosphate + ADP <=> ATP + 4-amino-2-methyl-5-phosphonatomethylpyrimidine(2-)  (intracellular)
   Genes: SPAB_00877 or MetaCyc_GH9O_875_MONOMER

5. ATP:4-amino-5-hydroxymethyl-2-methylpyrimidine 5-phosphotransferase, EC 2.7.1.49
   H(+) + ADP + 4-amino-2-methyl-5-phosphonatomethylpyrimidine(2-) <=> ATP + 4-amino-5-hydroxymethyl-2-methylpyrimidine  (intracellular)
   Genes: SPAB_00877 or MetaCyc_GH9O_875_MONOMER

6. R03472
   4-amino-5-hydroxymethyl-2-methylpyrimidine <=> 5-amino-1-(5-phosphonato-D-ribosyl)imidazol-3-ium  (intracellular)
   Genes: SPAB_05154

7. 2-methyl-4-amino-5-hydroxymethylpyrimidine-diphosphate:4-methyl-5-(2-phosphoethyl)-thiazole 2-methyl-4-aminopyridine-5-methenyltransferase, EC 2.5.1.3
   H(+) + 2-Methyl-4-amino-5-hydroxymethylpyrimidine diphosphate + 4-methyl-5-(2-phosphonatooxyethyl)thiazole(2-) <=> diphosphate(3-) + thiamine(1+) monophosphate(2-)  (intracellular)
   Genes: SPAB_05153 or MetaCyc_GH9O_5142_MONOMER

8. ATP:[ThiS] adenylyltransferase, EC 2.7.7.73
   diphosphate(3-) + C15813 <=> C15810 + ATP  (intracellular)
   Genes: SPAB_05152

9. ATP:thiamin-phosphate phosphotransferase, EC 2.7.4.16
   ATP + thiamine(1+) monophosphate(2-) <=> ADP + Thiamine diphosphate  (intracellular)
   Genes: SPAB_03164 or MetaCyc_GH9O_3157_MONOMER

10. Thiamin diphosphate phosphohydrolase, EC 3.6.1.15
   H2O + Thiamine diphosphate <=> H(+) + thiamine(1+) monophosphate(2-) + phosphate  (intracellular)
   Genes: SPAB_03164

11. ATP:thiamine phosphotransferase, EC 2.7.1.89
   H(+) + thiamine(1+) monophosphate(2-) + ADP <=> ATP + Thiamine  (intracellular)
   Genes: SPAB_02314

12. thiamin monophosphate phosphohydrolase, EC 3.1.3.-
   H2O + thiamine(1+) monophosphate(2-) <=> phosphate + Thiamine  (intracellular)
   Genes: SPAB_02314

13. 1-Deoxy-D-xylulose-5-phosphate pyruvate-lyase (carboxylating), EC 2.2.1.7
   H(+) + pyruvate + D-glyceraldehyde 3-phosphate <=> CO(2) + 1-deoxy-D-xylulose 5-phosphate(2-)  (intracellular)
   Genes: SPAB_03161 or MetaCyc_GH9O_3154_MONOMER

14. 2-(2-carboxy-4-methylthiazol-5-yl)ethyl phosphate isomerase, EC 5.3.99.10
   2-(2-carboxy-4-methylthiazol-5-yl)ethyl phosphate <=> (R,Z)- 2-(2-carboxy-4-methylthiazol-5(2H)-ylidene)ethyl phosphate  (intracellular)

Subsystem: Thiamine metabolism